Pentose and glucuronate interconversions in Cutibacterium acnes HL013PA2
Subsystem of AGORA2 Cutibacterium acnes HL013PA2, a genome-scale metabolic model of Cutibacterium acnes HL013PA2, version 2.01. It holds 17 reactions and 25 genes.

reaction | equation | compartment | EC | gene rule | PMID
D-Arabinonate hydro-lyase | D-Arabinonate <=> 2-Dehydro-3-deoxy-D-xylonate + H2O | cytosol | - | WP_002515783.1 | -
L-arabinose isomerase | L-arabinose <=> L-Ribulose | cytosol | 5.3.1.4 | HMPREF9568_RS03655 or HMPREF9568_RS05730 or HMPREF9568_RS09890 | -
GDP-L-galactose phosphorylase | phosphate + GDP-L-galactose <=> D-galactopyranose 1-phosphate + GDP + H+ | cytosol | - | WP_002515701.1 | -
L-Galactono-1,4-lactone:oxygen 3-oxidoreductase | L-Galactono-1,4-lactone + O2 <=> L-ascorbate + Hydrogen peroxide + H+ | cytosol | - | WP_002547745.1 or WP_002518713.1 | -
D-Galactono-1,4-lactone hydroxyacylhydrolase | gamma-D-Galactonolactone + H2O <=> D-Galactonate + H+ | cytosol | - | WP_002534223.1 | -
ATP:D-galacturonate 1-phosphotransferase | ATP + D-Galacturonate <=> ADP + D-Galacturonate 1-phosphate | cytosol | - | WP_002515978.1 | -
glucuronate isomerase (D-glucuronate) | D-glucuronate <=> D-Fructuronate | cytosol | 5.3.1.12 | HMPREF9568_RS03500 or WP_002518533.1 | -
Mannonate oxidoreductase | D-Mannonate + NAD+ <=> D-Fructuronate + H+ + NADH | cytosol | 1.1.1.57 | HMPREF9568_RS03495 | -
glucuronate isomerase (D-galacturonate) | D-Galacturonate <=> D-Tagaturonate | cytosol | 5.3.1.12 | WP_002518533.1 or HMPREF9568_RS03500 | -
D-mannonate hydrolyase | D-Mannonate => 2-Dehydro-3-deoxy-D-gluconate + H2O | cytosol | 4.2.1.8 | WP_002534755.1 or HMPREF9568_RS03490 | -
L-ribulose-5-phosphate 3-epimerase | L-Ribulose 5-phosphate <=> L-Xylulose 5-phosphate | cytosol | 5.1.3.22, 5.-.-.- | 765070.3.1930_38.peg | -
L-ribulose-phosphate 4-epimerase | L-Ribulose 5-phosphate <=> D-xylulose 5-phosphate(2-) | cytosol | 5.1.3.4 | HMPREF9568_RS03480 or WP_002515488.1 or HMPREF9568_RS00725 or WP_002515754.1 | -
UDP galactose:undecaprenyl-phosphate galactose phosphotransferase | Undecaprenyl phosphate + UDP-D-galactose(2-) <=> alpha-D-Galactosyl-diphosphoundecaprenol + UMP | cytosol | - | HMPREF9568_RS05285 | -
UDP-glucose 4,6-hydro-lyase (UDP-4-dehydro-6-deoxy-D-glucose-forming) | UDPglucose <=> H2O + UDP-4-dehydro-6-deoxy-D-glucose | cytosol | - | HMPREF9568_RS03490 or WP_002534755.1 | -
UDPglucoseNAD+ oxidoreductase | H2O + 2 NAD+ + UDPglucose <=> 3 H+ + 2 NADH + UDP-D-glucuronate | cytosol | 1.1.1.22 | WP_002515177.1 or HMPREF9568_RS07540 | -
UDPglucuronate 4-epimerase | UDP-D-glucuronate <=> UDPgalacturonate | cytosol | - | WP_002513611.1 | -
xylose isomerase | aldehydo-D-xylose <=> D-xylulose | cytosol | 5.3.1.5 | WP_002516362.1 or HMPREF9568_RS10135 | -

Genes: WP_002515783.1, HMPREF9568_RS03655, HMPREF9568_RS05730, HMPREF9568_RS09890, WP_002515701.1, WP_002547745.1, WP_002518713.1, WP_002534223.1, WP_002515978.1, HMPREF9568_RS03500, WP_002518533.1, HMPREF9568_RS03495, WP_002534755.1, HMPREF9568_RS03490, 765070.3.1930_38.peg, HMPREF9568_RS03480, WP_002515488.1, HMPREF9568_RS00725, WP_002515754.1, HMPREF9568_RS05285, WP_002515177.1, HMPREF9568_RS07540, WP_002513611.1, WP_002516362.1, HMPREF9568_RS10135